Bacillus_subtilis_subsp._subtilis_str._168_SEED_model (yw595/SEED): Pyrimidine metabolism
Organism: Bacillus subtilis subsp. subtilis str. 168
30 reactions and 26 genes.
The model file names no subsystems; reactions are grouped by the subsystem or pathway that their identifiers have in BiGG, VMH, KEGG or MetaCyc, so a group may be only a fragment of its pathway.

reaction | equation | compartment | EC | gene rule | PMID
rxn01018: Carbamoyl-phosphate:L-aspartate carbamoyltransferase | L-Aspartate + Carbamoylphosphate -> Phosphate + 2 H+ + N-Carbamoyl-L-aspartate | cytosol | 2.1.3.2 | peg.1551 | -
rxn00364: ATP:CMP phosphotransferase | ATP + CMP <-> ADP + CDP | cytosol | 2.7.4.14, 2.7.4.25 | peg.2293 | -
rxn00409: ATP:nucleoside-diphosphate phosphatransferase | ATP + CDP <-> ADP + CTP | cytosol | 2.7.4.6 | peg.2277 | -
rxn00410: UTP:ammonia ligase(ADP-forming) | ATP + NH3 + UTP <-> ADP + Phosphate + CTP + 2 H+ | cytosol | 6.3.4.2 | pyrG | -
rxn06076: 2'-Deoxycytidine diphosphate:oxidized-thioredoxin 2'-oxidoreductase | CDP + trdrd -> H2O + dCDP + trdox | cytosol | 1.17.4.1 | peg.1742 and peg.1743 and nrdI | -
rxn01673: ATP:nucleoside-diphosphate phosphatransferase | ATP + dCDP <-> ADP + dCTP | cytosol | 2.7.4.6 | peg.2277 | -
rxn01219: ATP:CMP phosphotransferase | ATP + dCMP <-> ADP + dCDP | cytosol | 2.7.4.14, 2.7.4.25 | peg.2293 | -
rxn05289: TRDR | NADPH + H+ + trdox <-> NADP + trdrd | cytosol | 1.8.1.9 | (peg.3485) or (peg.3217) or (peg.328) | -
rxn06075: 2'-Deoxyuridine 5'-diphosphate:oxidized-thioredoxin | UDP + trdrd -> H2O + dUDP + trdox | cytosol | 1.17.4.1 | peg.1742 and peg.1743 and nrdI | -
rxn01678: ATP:nucleoside-diphosphate phosphatransferase | ATP + dUDP <-> ADP + dUTP | cytosol | 2.7.4.6 | peg.2277 | -
rxn01519: dUTP nucleotidohydrolase | H2O + dUTP -> PPi + dUMP | cytosol | 3.6.1.23 | (dut) or (peg.2006) | -
rxn01518: ATP:deoxyuridine 5'-phosphotransferase | ATP + Deoxyuridine <-> ADP + dUMP | cytosol | 2.7.1.21 | peg.3713 | -
rxn01520: 5,10-Methylenetetrahydrofolate:dUMP C-methyltransferase | 5-10-Methylenetetrahydrofolate + dUMP -> dTMP + Dihydrofolate | cytosol | 2.1.1.45 | (peg.1772) or (peg.2188) | -
rxn01513: ATP:dTMP phosphotransferase | ATP + dTMP <-> ADP + dTDP | cytosol | 2.7.4.9 | peg.28 | -
rxn01512: ATP:nucleoside-diphosphate phosphatransferase | ATP + dTDP <-> ADP + TTP | cytosol | 2.7.4.6 | peg.2277 | -
rxn01143: ATP:thymidine 5'-phosphotransferase | ATP + Thymidine <-> ADP + dTMP | cytosol | 2.7.1.21 | peg.3713 | -
rxn01517: ATP:dTMP phosphotransferase | ATP + dUMP <-> ADP + dUDP | cytosol | 2.7.4.4 | peg.2293 | -
rxn00365: ATP:cytidine 5'-phosphotransferase | ATP + Cytidine <-> ADP + CMP | cytosol | 2.7.1.48 | peg.2736 | -
rxn01368: Cytidine aminohydrolase | H2O + H+ + Cytidine -> NH3 + Uridine | cytosol | 3.5.4.5 | peg.2533 | -
rxn00709: ATP:uridine 5'-phosphotransferase | ATP + Uridine <-> ADP + UMP | cytosol | 2.7.1.48 | peg.2736 | -
rxn00119: ATP:nucleoside-phosphate phosphotransferase | ATP + UMP <-> ADP + UDP | cytosol | 2.7.4.4 | (pyrH) or (peg.2293) | -
rxn01366: Uridine:orthophosphate ribosyltransferase | Phosphate + H+ + Uridine <-> Uracil + Ribose 1-phosphate | cytosol | 2.4.2.3 | peg.3945 | -
rxn00711: UMP:pyrophosphate phosphoribosyltransferase | Uracil + PRPP -> PPi + UMP | cytosol | 2.4.2.9 | (peg.3696) or (peg.1549) | -
rxn01220: ATP:deoxycitidine 5'-phosphotransferase | ATP + Deoxycytidine <-> ADP + dCMP | cytosol | 2.7.1.74 | dck | -
rxn01217: dCMP aminohydrolase | H2O + H+ + dCMP -> NH3 + dUMP | cytosol | 3.5.4.12 | peg.2561 | -
rxn01800: Deoxycytidine aminohydrolase | H2O + H+ + Deoxycytidine -> NH3 + Deoxyuridine | cytosol | 3.5.4.5 | peg.2533 | -
rxn01362: Orotidine-5'-phosphate:pyrophosphate phosphoribosyltransferase | PRPP + Orotate -> PPi + Orotidylic acid | cytosol | 2.4.2.10 | peg.1558 | -
rxn00710: Orotidine-5'-phosphate carboxy-lyase | H+ + Orotidylic acid -> CO2 + UMP | cytosol | 4.1.1.23 | peg.1557 | -
rxn01146: Thymidine:orthophosphate deoxyribosyltransferase | Phosphate + H+ + Thymidine <-> Thymine + deoxyribose-1-phosphate | cytosol | 2.4.2.2, 2.4.2.4 | peg.3945 | -
rxn00117: ATP:nucleoside-diphosphate phosphatransferase | ATP + UDP <-> ADP + UTP | cytosol | 2.7.4.6 | peg.2277 | -

Genes: pyrG, peg.1551, peg.2277, peg.2293, peg.2736, peg.2533, peg.2561, dck, peg.3713, peg.28, peg.1772, peg.2188, dut, peg.2006, peg.3485, peg.3217, peg.328, peg.1558, peg.1557, peg.1742, peg.1743, nrdI, peg.3945, pyrH, peg.3696, peg.1549